One subsystem of AGORA 1.03 Mobiluncus curtisii ATCC 43063, a genome-scale metabolic model of Mobiluncus curtisii ATCC 43063: 8 reactions and 7 genes.

- D-Erythrose 4-phosphate + H2O + NAD+ ⇌ 4-Phospho-D-erythronate + 2 H+ + NADH in the cytosol. Erythrose 4-phosphate dehydrogenase (EC 1.2.1.72), encoded by 548479.6.peg.1550.
- 4-Phospho-D-erythronate + NAD+ ⇌ H+ + NADH + 2-Oxo-3-hydroxy-4-phosphobutanoate in the cytosol. Erythronate 4-phosphate (4per) dehydrogenase (EC 1.1.1.290), encoded by 548479.6.peg.1510 or 548479.6.peg.609.
- L-glutamate(1-) + 2-Oxo-3-hydroxy-4-phosphobutanoate ⇌ 2-Oxoglutarate + O-Phospho-4-hydroxy-L-threonine in the cytosol. O-Phospho-4-hydroxy-L-threonine:2-oxoglutarate aminotransferase (EC 2.6.1.52), encoded by 548479.6.peg.477.
- H2O + O-Phospho-4-hydroxy-L-threonine → 4-Hydroxy-L-threonine + phosphate in the cytosol. 4-Hydroxy-L-threonine synthase (EC 4.2.3, 4.2.3.1), encoded by g.2215.peg.1655.
- Glyceraldehyde 3-phosphate + L-glutamine + D-ribulose 5-phosphate(2-) → L-glutamate(1-) + 3 H2O + H+ + phosphate + Pyridoxal 5-phosphate in the cytosol. Pyridoxine biosynthesis glutamine amidotransferase, encoded by 548479.6.peg.1690.
- ATP + Pyridoxamine → ADP + H+ + Pyridoxamine 5-phosphate in the cytosol. Pyridoxamine Kinase (EC 2.7.1.35), encoded by g.2215.peg.1142.
- ATP + Pyridoxal → ADP + H+ + Pyridoxal 5-phosphate in the cytosol. Pyridoxal Kinase (EC 2.7.1.35), encoded by g.2215.peg.1142.
- ATP + Pyridoxine → ADP + H+ + Pyridoxine 5-phosphate in the cytosol. Pyridoxine Kinase (EC 2.7.1.35), encoded by g.2215.peg.1142.

Subsystem: Vitamin B6 metabolism